KBase model GCF_000010125.1: genome-scale metabolic model of Staphylococcus saprophyticus subsp. saprophyticus ATCC 15305 = NCTC 7292

The model has 1217 reactions, 1090 metabolites and 764 genes. Metabolites by compartment: cytosol 977, extracellular space 113.
The model file names no subsystems; reactions are grouped by the subsystem or pathway that their identifiers have in BiGG, VMH, KEGG or MetaCyc, so a group may be only a fragment of its pathway.

Subsystems (reactions, genes):
- Reactions with no subsystem: 243, 183
- Exchange and demand reactions: 114, 0
- Glycerophospholipid metabolism: 87, 16
- Transport: 81, 81
- Purine metabolism: 55, 47
- Pyrimidine metabolism: 51, 33
- Fatty acid biosynthesis: 29, 15
- Transport, Inner Membrane: 28, 40
- Glycine, serine and threonine metabolism: 27, 31
- Glycolysis / Gluconeogenesis: 23, 29
- Arginine and proline metabolism: 23, 23
- Porphyrin and chlorophyll metabolism: 21, 14
- Phenylalanine, tyrosine and tryptophan biosynthesis: 19, 17
- Pentose phosphate pathway: 18, 16
- Cysteine and methionine metabolism: 16, 13
- Ubiquinone and other terpenoid-quinone biosynthesis: 16, 11
- Folate biosynthesis: 15, 14
- Valine, leucine and isoleucine degradation: 15, 11
- Histidine metabolism: 14, 15
- Amino sugar and nucleotide sugar metabolism: 13, 14
- Fatty acid elongation: 12, 7
- Citrate cycle (TCA cycle): 11, 9
- Pantothenate and CoA biosynthesis: 11, 10
- Terpenoid backbone biosynthesis: 11, 10
- Alanine, aspartate and glutamate metabolism: 11, 16
- Pyruvate metabolism: 10, 10
- Lysine biosynthesis: 10, 6
- Glyoxylate and dicarboxylate metabolism: 10, 12
- Nicotinate and nicotinamide metabolism: 10, 6
- Riboflavin metabolism: 9, 5
- Oxidative Phosphorylation: 8, 12
- Thiamine metabolism: 8, 7
- Valine, leucine and isoleucine biosynthesis: 8, 6
- Peptidoglycan biosynthesis: 7, 4
- One carbon pool by folate: 7, 6
- Inorganic Ion Transport and Metabolism: 6, 11
- Pentose and glucuronate interconversions: 6, 10
- Propanoate metabolism: 6, 4
- Transport, extracellular: 5, 6
- Methane metabolism: 4, 5
- Alternate Carbon Metabolism: 4, 6
- Fructose and mannose metabolism: 4, 5
- Naphthalene degradation: 4, 2
- Galactose metabolism: 4, 5
- Glycerolipid metabolism: 4, 7
- Lysine degradation: 3, 2
- Phenylalanine metabolism: 3, 7
- Vitamin B6 metabolism: 3, 4
- Transport, Vacuolar: 3, 3
- Fatty Acid Degradation: 3, 7
- Sulfur metabolism: 3, 4
- Synthesis and degradation of ketone bodies: 3, 4
- D-Alanine metabolism: 3, 2
- Citric Acid Cycle: 3, 5
- D-Glutamine and D-glutamate metabolism: 3, 3
- Cofactor and Prosthetic Group Biosynthesis: 3, 5
- Benzoate degradation: 3, 3
- beta-Alanine metabolism: 3, 3
- Starch and sucrose metabolism: 2, 2
- glycerol-3-phosphate to cytochrome bo oxidase electron transfer: 2, 1
- Taurine and hypotaurine metabolism: 2, 2
- Inositol phosphate metabolism: 2, 1
- Carbon fixation in photosynthetic organisms: 2, 3
- Aminobenzoate degradation: 2, 4
- Transport, periplasmatic: 2, 4
- superpathway of chorismate metabolism: 2, 1
- Butanoate metabolism: 2, 3
- Streptomycin biosynthesis: 2, 2
- Glutathione metabolism: 2, 3
- adenosylcobalamin biosynthesis II (aerobic): 2, 1
- Nitrogen metabolism: 2, 2
- aerobic respiration I (cytochrome c): 2, 7
- long-chain fatty acid activation: 2, 2
- Valine, leucine, and isoleucine metabolism: 2, 4
- Biosynthesis of siderophore group nonribosomal peptides: 1, 1
- S-adenosyl-L-methionine cycle I: 1, 1
- (aminomethyl)phosphonate degradation: 1, 1
- Methionine Metabolism: 1, 1
- Cysteine Metabolism: 1, 1
- Polycyclic aromatic hydrocarbon degradation: 1, 1
- spermine and spermidine degradation I: 1, 1
- Purine and Pyrimidine Biosynthesis: 1, 1
- poly(ribitol phosphate) wall teichoic acid biosynthesis I (B. subtilis): 1, 1
- glycerol degradation I: 1, 1
- Butirosin and neomycin biosynthesis: 1, 1
- Teichoic acid biosynthesis: 1, 2
- superpathway of phospholipid biosynthesis I (bacteria): 1, 2
- Peptidoglycan Metabolism: 1, 1
- Lipoic acid metabolism: 1, 1
- superoxide radicals degradation: 1, 1
- TCA cycle VII (acetate-producers): 1, 2
- Dioxin degradation: 1, 1
- rubber biosynthesis: 1, 1
- glycerol degradation V: 1, 3
- heterolactic fermentation: 1, 1
- ATP biosynthesis: 1, 5
- Carbohydrates and related molecules: 1, 3
- superpathway of methylglyoxal degradation: 1, 1
- ophiobolin F biosynthesis: 1, 2
- enterobacterial common antigen biosynthesis: 1, 1
- Quinone Biosynthesis: 1, 2
- L-methionine salvage from L-homocysteine: 1, 1
- pyruvate to cytochrome bo oxidase electron transfer: 1, 1
- Methionine and cysteine metabolism: 1, 1
- Central Metabolism: 1, 2
- Carbon fixation pathways in prokaryotes: 1, 3
- superpathway of cytosolic glycolysis (plants), pyruvate dehydrogenase and TCA cycle: 1, 2
- Channel-type facilitator: 1, 2
- Styrene degradation: 1, 1
- Nucleotide Metabolism: 1, 1
- arsenic detoxification (mammals): 1, 1
- superpathway of histidine, purine, and pyrimidine biosynthesis: 1, 1
- Transport, Outer Membrane Porin: 1, 1
- Tryptophan metabolism: 1, 1
- sedoheptulose bisphosphate bypass: 1, 1
- pyruvate fermentation to ethanol II: 1, 1
- pentose phosphate pathway (oxidative branch) I: 1, 1
- Fatty acid activation: 1, 2
- Fatty Acid Metabolism: 1, 0
- Fatty acid synthesis: 1, 0
- trehalose biosynthesis I: 1, 0
- L-lysine biosynthesis I: 1, 0

Biomass reaction GramPositiveBiomass auto biomass: 41.2914 ATP + 0.00793966 NAD + 0.00793966 NADP + 0.00793966 CoA + 0.00793966 FAD + 0.00793966 Pyridoxal phosphate + 0.00793966 S-Adenosyl-L-methionine + 0.261005 L-Glutamate + 0.00793966 Heme + 0.00793966 Mn2+ + 0.409331 Glycine + 0.00793966 Zn2+ + 0.267561 L-Alanine + 0.0424026 GTP + 0.323695 L-Lysine + 0.148326 L-Aspartate + 0.00793966 GSH + 0.00793966 Sulfate + 0.193398 L-Arginine + 0.0261242 CTP + 0.261005 L-Glutamine + 0.216753 L-Serine + 0.00793966 TPP + 0.00793966 Cu2+ + 0.113498 L-Methionine + 0.0282247 UTP + 0.00793966 Ca2+ + 0.0544956 L-Tryptophan + 0.176189 L-Phenylalanine + 41.257 H+ + 0.11104 L-Tyrosine + 0.056954 L-Cysteine + 0.00793966 Tetrahydrofolate + 0.00793966 Cl- + 0.34746 L-Leucine + 0.0179545 dATP + 0.00793966 Putrescine + 0.0819482 L-Histidine + 0.161028 L-Proline + 0.148326 L-Asparagine + 0.00793966 Co2+ + 0.307716 L-Valine + 0.186842 L-Threonine + 0.00793966 Calomide + 0.00793966 10-Formyltetrahydrofolate + 0.00793966 K+ + 0.00793966 Riboflavin + 0.00892351 dGTP + 0.00793966 Mg + 0.00793966 Spermidine + 0.270429 L-Isoleucine + 0.00793966 5-Methyltetrahydrofolate + 0.00892351 dCTP + 0.0179545 TTP + 0.00793966 Siroheme + 0.00180606 Bactoprenyl diphosphate + 0.00793966 Fe2+ + 0.00793966 fe3 + 0.00180606 tcam + 0.00793966 ACP + 0.00793966 2-Demethylmenaquinone 8 + 0.00793966 Menaquinone 8 + 0.00858713 phosphatidylethanolamine dioctadecanoyl + 0.00858713 Phosphatidylglycerol dioctadecanoyl + 0.00793966 Ubiquinone-8 + 0.00180606 Peptidoglycan polymer (n subunits) + 0.00180606 glycerol teichoic acid (n=45), linked, unsubstituted + 0.00180606 glycerol teichoic acid (n=45), linked, D-ala substituted + 0.00180606 glycerol teichoic acid (n=45), linked, glucose substituted + 0.00858713 Diisoheptadecanoylphosphatidylethanolamine + 0.00858713 Dianteisoheptadecanoylphosphatidylethanolamine + 0.00858713 Diisoheptadecanoylphosphatidylglycerol + 0.00858713 Dianteisoheptadecanoylphosphatidylglycerol + 0.00180606 Stearoyllipoteichoic acid (n=24), linked, unsubstituted + 0.00180606 Isoheptadecanoyllipoteichoic acid (n=24), linked, unsubstituted + 0.00180606 Anteisoheptadecanoyllipoteichoic acid (n=24), linked, unsubstituted + 0.00180606 Stearoyllipoteichoic acid (n=24), linked, glucose substituted + 0.00180606 Isoheptadecanoyllipoteichoic acid (n=24), linked, glucose substituted + 0.00180606 Anteisoheptadecanoyllipoteichoic acid (n=24), linked, glucose substituted + 0.00180606 Stearoyllipoteichoic acid (n=24), linked, N-acetyl-D-glucosamine + 0.00180606 Isoheptadecanoyllipoteichoic acid (n=24), linked, N-acetyl-D-glucosamine + 0.00180606 Anteisoheptadecanoyllipoteichoic acid (n=24), linked, N-acetyl-D-glucosamine + 0.00180606 Stearoyllipoteichoic acid (n=24), linked, D-alanine substituted + 0.00180606 Isoheptadecanoyllipoteichoic acid (n=24), linked, D-alanine substituted + 0.00180606 Anteisoheptadecanoyllipoteichoic acid (n=24), linked, D-alanine substituted + 0.00858713 Stearoylcardiolipin (B. subtilis) + 0.00858713 Isoheptadecanoylcardiolipin (B. subtilis) + 0.00858713 Anteisoheptadecanoylcardiolipin (B. subtilis) + Protein biosynthesis + DNA replication + RNA transcription => 45.354 H2O + 41.257 ADP + 41.2491 Phosphate + 0.184902 PPi + 0.00793966 Dimethylbenzimidazole + 0.00793966 Cobinamide + Biomass + 0.00793966 apo-ACP + 0.00722423 Peptidoglycan polymer (n-1 subunits)